# Microbial metabolism in diverse environments - Paraburkholderia dioscoreae (part 2 of 3)
KEGG pathway pdio01120
Organism: Paraburkholderia dioscoreae (Prokaryotes > Bacteria > Betaproteobacteria > Paraburkholderia)
The steps and any description are KEGG's general ones. This genome's genes are matched to them by orthology.

Further reactions:
* 4-Phospho-L-aspartate <=> L-Aspartate 4-semialdehyde. L-Aspartate 4-semialdehyde + Orthophosphate + NADP+ <=> 4-Phospho-L-aspartate + NADPH + H+ (R02291, EC 1.2.1.11). Catalysed by aspartate-semialdehyde dehydrogenase: asd (PDMSB3_0167.1).
* L-Aspartate 4-semialdehyde <=> L-2,4-Diaminobutanoate. L-Glutamate + L-Aspartate 4-semialdehyde <=> 2-Oxoglutarate + L-2,4-Diaminobutanoate (R06977, EC 2.6.1.76). Catalysed by L-2,4-diaminobutyrate transaminase: doeD (PDMSB3_2116.1), PDMSB3_3319.1.
* D-Altronate <=> 2-Dehydro-3-deoxy-D-gluconate. D-Altronate <=> 2-Dehydro-3-deoxy-D-gluconate + H2O (R01540, EC 4.2.1.7). Catalysed by altronate dehydratase large subunit: PDMSB3_0089.1.
* 2-Dehydro-3-deoxy-D-gluconate <=> 2-Dehydro-3-deoxy-6-phospho-D-gluconate. ATP + 2-Dehydro-3-deoxy-D-gluconate <=> ADP + 2-Dehydro-3-deoxy-6-phospho-D-gluconate (R01541, EC 2.7.1.45). Catalysed by 2-dehydro-3-deoxygluconokinase: PDMSB3_1959, kdgK (PDMSB3_2363).
* 7-Methylxanthine <=> Xanthine. 7-Methylxanthine + NADH + H+ + Oxygen <=> Xanthine + NAD+ + Formaldehyde + H2O (R07965, EC 1.14.13.128). Catalysed by 7-methylxanthine demethylase: PDMSB3_2216.
* 7-Methylxanthine <=> Xanthine. 7-Methylxanthine + NADPH + H+ + Oxygen <=> Xanthine + NADP+ + Formaldehyde + H2O (R07966, EC 1.14.13.128). Catalysed by 7-methylxanthine demethylase: PDMSB3_2216.
* 3-Oxopropanoate <=> Acetyl-CoA. 3-Oxopropanoate + CoA + NAD+ <=> Acetyl-CoA + CO2 + NADH + H+ (R00705, EC 1.2.1.18, 1.2.1.27). Catalysed by malonate-semialdehyde dehydrogenase (acetylating) / methylmalonate-semialdehyde dehydrogenase: bauC (PDMSB3_1105.1), mmsA (PDMSB3_2023.1), bauC (PDMSB3_4319).
* 3-Oxopropanoate <=> Acetyl-CoA. 3-Oxopropanoate + CoA + NADP+ <=> Acetyl-CoA + CO2 + NADPH + H+ (R00706, EC 1.2.1.18). Catalysed by malonate-semialdehyde dehydrogenase (acetylating) / methylmalonate-semialdehyde dehydrogenase: bauC, mmsA.
* D-Fructose 6-phosphate <=> D-Fructose 1,6-bisphosphate. ATP + D-Fructose 6-phosphate <=> ADP + D-Fructose 1,6-bisphosphate (R00756, EC 2.7.1.11). Catalysed by 6-phosphofructokinase 2: pfkB (PDMSB3_2457).
* Phthalate <=> cis-4,5-Dihydroxycyclohexa-1(6),2-diene-1,2-dicarboxylate. Phthalate + Oxygen + NADH + H+ <=> cis-4,5-Dihydroxycyclohexa-1(6),2-diene-1,2-dicarboxylate + NAD+ (R03630, EC 1.14.12.7). Catalysed by phthalate 4,5-dioxygenase: PDMSB3_0711.1.
* Nitrite <=> Ammonia. Ammonia + 3 NAD+ + 2 H2O <=> Nitrite + 3 NADH + 3 H+ (R00787, EC 1.7.1.15). Catalysed by nitrite reductase (NADH) large subunit: nasD (PDMSB3_2111); nitrite reductase (NADH) small subunit: nirD (PDMSB3_2112).
* Methanol <=> Formaldehyde. Methanol + 2 Ferricytochrome cL <=> Formaldehyde + 2 Ferrocytochrome cL + 2 H+ (R01146, EC 1.1.2.10). Catalysed by lanthanide-dependent methanol dehydrogenase: xoxF (PDMSB3_0634.1).
* Thiosulfate <=> Sulfate. Thiosulfate + 5 H2O + 8 Ferricytochrome c <=> 2 Sulfate + 8 Ferrocytochrome c + 10 H+ (R10151). Catalysed by sulfane dehydrogenase subunit SoxC: PDMSB3_2165; S-disulfanyl-L-cysteine oxidoreductase SoxD: PDMSB3_2164.
* Anthranilate <=> Catechol. Anthranilate + Oxygen + NADH + H+ <=> Catechol + Ammonia + CO2 + NAD+ (R00823, EC 1.14.12.1). Catalysed by anthranilate 1,2-dioxygenase large subunit: tphA2I (PDMSB3_0305.1), tphA2I (PDMSB3_0743.1); anthranilate 1,2-dioxygenase small subunit: tphA3I (PDMSB3_0306.1), PDMSB3_0744.1.
* Anthranilate <=> Catechol. Anthranilate + Oxygen + NADPH + H+ <=> Catechol + Ammonia + CO2 + NADP+ (R00825, EC 1.14.12.1). Catalysed by anthranilate 1,2-dioxygenase large subunit: tphA2I; anthranilate 1,2-dioxygenase small subunit: tphA3I, PDMSB3_0744.1.
* Salicylate <=> 2,5-Dihydroxybenzoate. Salicylate + NADH + Oxygen + H+ <=> 2,5-Dihydroxybenzoate + NAD+ + H2O (R07709, EC 1.14.13.172). Catalysed by naphthalene 1,2-dioxygenase ferredoxin component: doxA.
* Salicylate <=> 2,5-Dihydroxybenzoate. Salicylate + NADPH + Oxygen + H+ <=> 2,5-Dihydroxybenzoate + NADP+ + H2O (R07710, EC 1.14.13.172). Catalysed by naphthalene 1,2-dioxygenase ferredoxin component: doxA.
* Acetaldehyde <=> Acetate. Acetaldehyde + NAD+ + H2O <=> Acetate + NADH + H+ (R00710, EC 1.2.1.3). Catalysed by aldehyde dehydrogenase (NAD+): ald (PDMSB3_0340.1), dhaS (PDMSB3_0839.1), PDMSB3_0963.1, puuC (PDMSB3_0992), PDMSB3_1704.1, betB (PDMSB3_2125.1), ald (PDMSB3_2179.1), ald (PDMSB3_2411), PDMSB3_3018.1.
* Acetaldehyde <=> Acetate. Acetaldehyde + NADP+ + H2O <=> Acetate + NADPH + H+ (R00711, EC 1.2.1.-). Catalysed by aldehyde dehydrogenase: acoD (PDMSB3_0051), aldB (PDMSB3_3149.1).
* Acetylene <=> Ethylene. Acetylene + Reduced ferredoxin + 2 H+ + ATP + H2O <=> Ethylene + Oxidized ferredoxin + ADP + Orthophosphate (R05496, EC 1.18.6.1). Catalysed by nitrogenase molybdenum-iron protein alpha chain: nifD (PDMSB3_1633.1); nitrogenase iron protein NifH: nifH (PDMSB3_1634.1); nitrogenase molybdenum-iron protein beta chain: nifK (PDMSB3_1632.1).
* Glycolate <=> Glyoxylate. Glycolate + NADP+ <=> Glyoxylate + NADPH + H+ (R00465, EC 1.1.1.79). Catalysed by glyoxylate/hydroxypyruvate/2-ketogluconate reductase: tiaE, gyaR; glyoxylate/hydroxypyruvate reductase: ghrA, PDMSB3_1611.1, PDMSB3_2785.1.
* Glycolate <=> Glyoxylate. Glycolate + Oxygen <=> Glyoxylate + Hydrogen peroxide (R00475, EC 1.1.3.15). Catalysed by glycolate dehydrogenase FAD-linked subunit: glcD (PDMSB3_0564), glcD (PDMSB3_1056), glcD (PDMSB3_2106); glycolate dehydrogenase FAD-binding subunit: glcE (PDMSB3_0563), glcE (PDMSB3_1055), glcE (PDMSB3_2105); glycolate dehydrogenase iron-sulfur subunit: glcF (PDMSB3_0562), glcF (PDMSB3_1054), glcF (PDMSB3_2104).
* Glycolate <=> Glyoxylate. Glycolate + Acceptor <=> Glyoxylate + Reduced acceptor (R00476, EC 1.1.99.14). Catalysed by glycolate dehydrogenase FAD-linked subunit: glcD; glycolate dehydrogenase FAD-binding subunit: glcE; glycolate dehydrogenase iron-sulfur subunit: glcF.
* Glycolate <=> Glyoxylate. Glycolate + NAD+ <=> Glyoxylate + NADH + H+ (R00717, EC 1.1.1.29). Catalysed by glycerate dehydrogenase: hprA.
* Succinate + 2-Hydroxy-2,4-pentadienoate <=> 2-Hydroxy-6-oxonona-2,4-diene-1,9-dioate. 2-Hydroxy-2,4-pentadienoate + Succinate <=> 2-Hydroxy-6-oxonona-2,4-diene-1,9-dioate + H2O (R02603, EC 3.7.1.14). Catalysed by 2-hydroxy-6-oxonona-2,4-dienedioate hydrolase: mhpC.
* Succinate <=> Succinyl-CoA. Succinyl-CoA + Acetate <=> Acetyl-CoA + Succinate (R10343, EC 2.8.3.18). Catalysed by succinyl-CoA:acetate CoA-transferase: cat (PDMSB3_1195.1), PDMSB3_3046.1, cat (PDMSB3_3171.1).
* Fumarate + Acetoacetate <=> 4-Fumarylacetoacetate. Acetoacetate + Fumarate <=> 4-Fumarylacetoacetate + H2O (R01364, EC 3.7.1.2). Catalysed by fumarylacetoacetase: PDMSB3_0642; fumarylacetoacetate (FAA) hydrolase: PDMSB3_0302.
* (S)-Malate <=> Glyoxylate. (S)-Malate + CoA <=> Acetyl-CoA + H2O + Glyoxylate (R00472, EC 2.3.3.9). Catalysed by malate synthase: glcB (PDMSB3_2102), aceB (PDMSB3_2632).
* Pyruvate <=> Phosphoenolpyruvate. ATP + Pyruvate <=> ADP + Phosphoenolpyruvate (R00200, EC 2.7.1.40). Catalysed by pyruvate kinase: pykA (PDMSB3_3681).
* Phosphoenolpyruvate <=> 3-Phosphonopyruvate (R00661, EC 5.4.2.9). Catalysed by phosphoenolpyruvate phosphomutase: PDMSB3_0865.1.
* 3-Phosphonopyruvate <=> Phosphonoacetaldehyde. 3-Phosphonopyruvate <=> Phosphonoacetaldehyde + CO2 (R04053, EC 4.1.1.82). Catalysed by phosphonopyruvate decarboxylase: ppd (PDMSB3_0866.1).
* Phosphonoacetaldehyde <=> Acetaldehyde. Phosphonoacetaldehyde + H2O <=> Acetaldehyde + Orthophosphate (R00747, EC 3.11.1.1). Catalysed by phosphonoacetaldehyde hydrolase: phnX (PDMSB3_2222).
* Phosphonoacetaldehyde <=> Phosphonoacetate. Phosphonoacetaldehyde + NAD+ + H2O <=> Phosphonoacetate + NADH + H+ (R04251, EC 1.2.1.-). Catalysed by phosphonoacetaldehyde dehydrogenase: PDMSB3_1181.1.
* Phosphonoacetate <=> Acetate. Phosphonoacetate + H2O <=> Acetate + Orthophosphate (R00318, EC 3.11.1.2). Catalysed by phosphonoacetate hydrolase: phnA (PDMSB3_1180.1), phnA (PDMSB3_3466).
* Pyruvate <=> Acetyl-CoA. Pyruvate + CoA + NAD+ <=> Acetyl-CoA + CO2 + NADH + H+ (R00209, EC 1.2.1.104). Catalysed by pyruvate dehydrogenase E1 component: aceE (PDMSB3_2878), aceE (PDMSB3_4374); dihydrolipoyl dehydrogenase: odhL (PDMSB3_1705), lpd (PDMSB3_2810.1), PDMSB3_2876; pyruvate dehydrogenase E2 component (dihydrolipoyllysine-residue acetyltransferase): aceF (PDMSB3_2877), acoC (PDMSB3_3136.1).
* Pyruvate + Succinate semialdehyde <=> 2,4-Dihydroxyhept-2-enedioate. Succinate semialdehyde + Pyruvate <=> 2,4-Dihydroxyhept-2-enedioate (R01647, EC 4.1.2.52). Catalysed by 4-hydroxy-2-oxoheptanedioate aldolase: yfaU (PDMSB3_1093.1).
* Succinate semialdehyde <=> Succinate. Succinate semialdehyde + NAD+ + H2O <=> Succinate + NADH + H+ (R00713, EC 1.2.1.16). Catalysed by succinate-semialdehyde dehydrogenase / glutarate-semialdehyde dehydrogenase: ssdA, gabD, araE.
* Succinate semialdehyde <=> Succinate. Succinate semialdehyde + NADP+ + H2O <=> Succinate + NADPH + H+ (R00714, EC 1.2.1.16, 1.2.1.79). Catalysed by succinate-semialdehyde dehydrogenase / glutarate-semialdehyde dehydrogenase: ssdA, gabD, araE.
* (S)-3-Hydroxybutanoyl-CoA <=> Acetoacetyl-CoA. (S)-3-Hydroxybutanoyl-CoA + NADP+ <=> Acetoacetyl-CoA + NADPH + H+ (R01976, EC 1.1.1.157). Catalysed by 3-hydroxybutyryl-CoA dehydrogenase: PDMSB3_0107.1, hbd, PDMSB3_1352.
* 4-Methylcatechol <=> 3-Methyl-cis,cis-hexadienedioate. 4-Methylcatechol + Oxygen <=> 3-Methyl-cis,cis-hexadienedioate (R05299, EC 1.13.11.1). Catalysed by catechol 1,2-dioxygenase: catA.
* 3-Methyl-cis,cis-hexadienedioate <=> 3-Methylmuconolactone (R09229, EC 5.5.1.1). Catalysed by muconate cycloisomerase: catB.
* Oxaloacetate <=> Phosphoenolpyruvate. GTP + Oxaloacetate <=> GDP + Phosphoenolpyruvate + CO2 (R00431, EC 4.1.1.32). Catalysed by phosphoenolpyruvate carboxykinase (GTP): pckG (PDMSB3_0101).
* Oxaloacetate <=> Phosphoenolpyruvate. ITP + Oxaloacetate <=> IDP + Phosphoenolpyruvate + CO2 (R00726, EC 4.1.1.32). Catalysed by phosphoenolpyruvate carboxykinase (GTP): pckG.
* L-Glutamate <=> L-Glutamine. 2 L-Glutamate + NADP+ <=> L-Glutamine + 2-Oxoglutarate + NADPH + H+ (R00114, EC 1.4.1.13). Catalysed by glutamate synthase (NADPH) large chain: gltB; glutamate synthase (NADPH) small chain: gltD.
* L-Glutamate <=> 2-Oxoglutarate. L-Glutamate + NAD+ + H2O <=> 2-Oxoglutarate + Ammonia + NADH + H+ (R00243, EC 1.4.1.2, 1.4.1.3). Catalysed by glutamate dehydrogenase (NAD(P)+): gdhA; glutamate dehydrogenase: gdh (PDMSB3_2548.1).
* 2-Oxoglutarate <=> Succinyl-CoA. 2-Oxoglutarate + CoA + NAD+ <=> Succinyl-CoA + CO2 + NADH + H+ (R08549, EC 1.2.1.105). Catalysed by 2-oxoglutarate dehydrogenase E1 component: sucA (PDMSB3_1703); dihydrolipoyl dehydrogenase: odhL, lpd, PDMSB3_2876; 2-oxoglutarate dehydrogenase E2 component (dihydrolipoamide succinyltransferase): sucB (PDMSB3_1704).
* L-Glutamate <=> 4-Aminobutanoate. L-Glutamate <=> 4-Aminobutanoate + CO2 (R00261, EC 4.1.1.15). Catalysed by glutamate decarboxylase: gadA (PDMSB3_0729).
* 4-Aminobutanoate <=> Succinate semialdehyde. 4-Aminobutanoate + 2-Oxoglutarate <=> Succinate semialdehyde + L-Glutamate (R01648, EC 2.6.1.19). Catalysed by 4-aminobutyrate aminotransferase: gabT (PDMSB3_2136.1), puuE (PDMSB3_2556.1).
* 4-Aminobutanoate <=> Succinate semialdehyde. 4-Aminobutanoate + Pyruvate <=> Succinate semialdehyde + L-Alanine (R10178, EC 2.6.1.96). Catalysed by 4-aminobutyrate---pyruvate transaminase: spuC (PDMSB3_2401.1).
* L-Glutamate <=> L-Glutamyl-tRNA(Glu). tRNA(Glu) + L-Glutamate + ATP <=> L-Glutamyl-tRNA(Glu) + Diphosphate + AMP (R05578, EC 6.1.1.17). Catalysed by glutamyl-tRNA synthetase: gltX (PDMSB3_2639).
* L-Glutamyl-tRNA(Glu) <=> (S)-4-Amino-5-oxopentanoate. L-Glutamyl-tRNA(Glu) + NADPH + H+ <=> (S)-4-Amino-5-oxopentanoate + tRNA(Glu) + NADP+ (R04109, EC 1.2.1.70). Catalysed by glutamyl-tRNA reductase: hemA (PDMSB3_3948).
* (S)-4-Amino-5-oxopentanoate <=> 5-Aminolevulinate. 5-Aminolevulinate <=> (S)-4-Amino-5-oxopentanoate (R02272, EC 5.4.3.8). Catalysed by glutamate-1-semialdehyde 2,1-aminomutase: PDMSB3_2405.1, hemL (PDMSB3_3415).
* 5-Aminolevulinate <=> Porphobilinogen. 2 5-Aminolevulinate <=> Porphobilinogen + 2 H2O (R00036, EC 4.2.1.24). Catalysed by porphobilinogen synthase: hemB (PDMSB3_4050).
* Porphobilinogen <=> Hydroxymethylbilane. 4 Porphobilinogen + H2O <=> Hydroxymethylbilane + 4 Ammonia (R00084, EC 2.5.1.61). Catalysed by hydroxymethylbilane synthase: hemC (PDMSB3_0973).
* Hydroxymethylbilane <=> Uroporphyrinogen III. Hydroxymethylbilane <=> Uroporphyrinogen III + H2O (R03165, EC 4.2.1.75). Catalysed by uroporphyrinogen III methyltransferase / synthase: PDMSB3_0974.
* Uroporphyrinogen III <=> Precorrin 2. 2 S-Adenosyl-L-methionine + Uroporphyrinogen III <=> 2 S-Adenosyl-L-homocysteine + Precorrin 2 (R03194, EC 2.1.1.107). Catalysed by uroporphyrin-III C-methyltransferase: PDMSB3_0854, cobA (PDMSB3_1435.1), cobA (PDMSB3_2110); uroporphyrinogen III methyltransferase / synthase: PDMSB3_0974.
* Isocitrate <=> Glyoxylate. Isocitrate <=> Succinate + Glyoxylate (R00479, EC 4.1.3.1). Catalysed by isocitrate/methylisocitrate lyase: aceA.
* 3-Phospho-D-glycerate <=> 3-Phosphonooxypyruvate. 3-Phospho-D-glycerate + NAD+ <=> 3-Phosphonooxypyruvate + NADH + H+ (R01513, EC 1.1.1.95). Catalysed by D-3-phosphoglycerate dehydrogenase / 2-oxoglutarate reductase: PDMSB3_0100.
* Glycerone phosphate <=> Methylglyoxal. Glycerone phosphate <=> Methylglyoxal + Orthophosphate (R01016, EC 4.2.3.3). Catalysed by methylglyoxal synthase: mgsA (PDMSB3_1274).
* D-Fructose 6-phosphate <=> D-Erythrose 4-phosphate. D-Fructose 6-phosphate + Orthophosphate <=> Acetyl phosphate + D-Erythrose 4-phosphate + H2O (R00761, EC 4.1.2.22). Catalysed by xylulose-5-phosphate/fructose-6-phosphate phosphoketolase: PDMSB3_1765.1.
* D-Ribose 5-phosphate <=> 5-Phospho-alpha-D-ribose 1-diphosphate. ATP + D-Ribose 5-phosphate <=> AMP + 5-Phospho-alpha-D-ribose 1-diphosphate (R01049, EC 2.7.6.1). Catalysed by ribose-phosphate pyrophosphokinase: prs (PDMSB3_0411).
* D-Lysine <=> 6-Amino-2-oxohexanoate. D-Lysine + 2-Oxo acid <=> 6-Amino-2-oxohexanoate + D-Amino acid (R02851, EC 2.6.1.21). Catalysed by D-alanine transaminase: dat (PDMSB3_0323).
* Delta1-Piperideine-2-carboxylate <=> L-Pipecolate. L-Pipecolate + NAD+ <=> Delta1-Piperideine-2-carboxylate + NADH + H+ (R02201, EC 1.5.1.1). Catalysed by 1-piperideine-2-carboxylate/1-pyrroline-2-carboxylate reductase [NAD(P)H]: lhpI.
* L-Serine <=> O-Acetyl-L-serine. L-Serine + Acetyl-CoA <=> O-Acetyl-L-serine + CoA (R00586, EC 2.3.1.30). Catalysed by serine O-acetyltransferase: PDMSB3_0852.1, srpH (PDMSB3_1528.1), PDMSB3_1585, PDMSB3_2665, srpH (PDMSB3_2757.1).
* Hydrogen sulfide + O-Acetyl-L-serine <=> Acetate + L-Cysteine. O-Acetyl-L-serine + Hydrogen sulfide <=> L-Cysteine + Acetate (R00897, EC 2.5.1.47). Catalysed by cysteine synthase: cysK (PDMSB3_1441), cysK (PDMSB3_1587).
* L-Serine <=> 5,10-Methylenetetrahydromethanopterin. L-Serine + 5,6,7,8-Tetrahydromethanopterin <=> 5,10-Methylenetetrahydromethanopterin + Glycine + H2O (R09099, EC 2.1.2.1). Catalysed by glycine hydroxymethyltransferase: glyA.
* 5,10-Methylenetetrahydromethanopterin <=> 5,10-Methenyltetrahydromethanopterin. 5,10-Methylenetetrahydromethanopterin + NADP+ <=> 5,10-Methenyltetrahydromethanopterin + NADPH (R08059, EC 1.5.1.-). Catalysed by methylene-tetrahydromethanopterin dehydrogenase: mtdB (PDMSB3_0631.1).
* 2-Phospho-D-glycerate <=> 3-Phospho-D-glycerate (R01518, EC 5.4.2.11). Catalysed by 2,3-bisphosphoglycerate-dependent phosphoglycerate mutase: gpmA (PDMSB3_0361), gpmA (PDMSB3_2173.1); 2,3-bisphosphoglycerate-dependent phosphoglycerate mutase: PDMSB3_3757.
* alpha-D-Glucose 6-phosphate <=> beta-D-Fructose 6-phosphate (R02740, EC 5.3.1.9). Catalysed by glucose-6-phosphate isomerase: pgi.
* Toluate <=> cis-1,2-Dihydroxy-4-methylcyclohexa-3,5-diene-1-carboxylate. Toluate + Oxygen + NADPH + H+ <=> cis-1,2-Dihydroxy-4-methylcyclohexa-3,5-diene-1-carboxylate + NADP+ (R05291, EC 1.14.12.-). Catalysed by benzoate/toluate 1,2-dioxygenase subunit alpha: benA; benzoate/toluate 1,2-dioxygenase subunit beta: benB; benzoate/toluate 1,2-dioxygenase reductase component: benC.
* cis-1,2-Dihydroxy-4-methylcyclohexa-3,5-diene-1-carboxylate <=> 4-Methylcatechol. cis-1,2-Dihydroxy-4-methylcyclohexa-3,5-diene-1-carboxylate + NADP+ <=> 4-Methylcatechol + CO2 + NADPH + H+ (R05293, EC 1.3.1.67). Catalysed by dihydroxycyclohexadiene carboxylate dehydrogenase: benD.
* Homogentisate <=> 4-Maleylacetoacetate. Homogentisate + Oxygen <=> 4-Maleylacetoacetate (R02519, EC 1.13.11.5). Catalysed by homogentisate 1,2-dioxygenase: hmgA (PDMSB3_0641).
* 4-Maleylacetoacetate <=> 4-Fumarylacetoacetate (R03181, EC 5.2.1.2). Catalysed by maleylacetoacetate isomerase: maiA (PDMSB3_0403).
* 2,5-Dihydroxybenzoate <=> Maleylpyruvate. 2,5-Dihydroxybenzoate + Oxygen <=> Maleylpyruvate (R02656, EC 1.13.11.4). Catalysed by gentisate 1,2-dioxygenase: PDMSB3_0608, PDMSB3_2488.1.
* 3-Fumarylpyruvate <=> Fumarate + Pyruvate. 3-Fumarylpyruvate + H2O <=> Fumarate + Pyruvate (R01085, EC 3.7.1.20). Catalysed by fumarylpyruvate hydrolase: nagK (PDMSB3_0402).
* 4-Hydroxybenzoate <=> Phenol. 4-Hydroxybenzoate <=> Phenol + CO2 (R01238, EC 4.1.1.61). Catalysed by flavin prenyltransferase: ubiX (PDMSB3_0740.1), ubiX (PDMSB3_3952).
* 3,4-Dihydroxybenzoate <=> 3-Carboxy-cis,cis-muconate. 3,4-Dihydroxybenzoate + Oxygen <=> 3-Carboxy-cis,cis-muconate (R01631, EC 1.13.11.3). Catalysed by protocatechuate 3,4-dioxygenase, alpha subunit: pcaG (PDMSB3_0276.1); protocatechuate 3,4-dioxygenase, beta subunit: pcaH (PDMSB3_0277.1).
* Formate <=> CO2. Formate + NAD+ <=> H+ + CO2 + NADH (R00519, EC 1.17.1.9). Catalysed by formate dehydrogenase major subunit: PDMSB3_0534.1, PDMSB3_3323; formate dehydrogenase iron-sulfur subunit: fdoH (PDMSB3_0535.1), PDMSB3_3322; formate dehydrogenase subunit delta: PDMSB3_3324; formate dehydrogenase subunit gamma: fdoI (PDMSB3_0536.1), PDMSB3_3321.
* 4-Hydroxybenzoate <=> 3,4-Dihydroxybenzoate. 4-Hydroxybenzoate + Oxygen + NADPH + H+ <=> 3,4-Dihydroxybenzoate + NADP+ + H2O (R01298, EC 1.14.13.2). Catalysed by p-hydroxybenzoate 3-monooxygenase: praI (PDMSB3_2296).
* Benzoyl-CoA <=> 2,3-Epoxy-2,3-dihydrobenzoyl-CoA. Benzoyl-CoA + NADPH + H+ + Oxygen <=> 2,3-Epoxy-2,3-dihydrobenzoyl-CoA + NADP+ + H2O (R09555, EC 1.14.13.208). Catalysed by benzoyl-CoA 2,3-epoxidase subunit A: boxA (PDMSB3_3010); benzoyl-CoA 2,3-epoxidase subunit B: boxB (PDMSB3_3011).
* 4-Hydroxybenzoate <=> 4-Hydroxybenzoyl-CoA. 4-Hydroxybenzoyl-CoA + H2O <=> 4-Hydroxybenzoate + CoA (R01301, EC 3.1.2.23). Catalysed by 4-hydroxybenzoyl-CoA thioesterase: PDMSB3_3187.1.
* Benzoate <=> Benzoyl-CoA. ATP + Benzoate + CoA <=> AMP + Diphosphate + Benzoyl-CoA (R01422, EC 6.2.1.25). Catalysed by benzoate-CoA ligase: bclA (PDMSB3_3016).
* Benzoate <=> (1R,6S)-1,6-Dihydroxycyclohexa-2,4-diene-1-carboxylate. Benzoate + NADPH + H+ + Oxygen <=> (1R,6S)-1,6-Dihydroxycyclohexa-2,4-diene-1-carboxylate + NADP+ (R05622, EC 1.14.12.10). Catalysed by benzoate/toluate 1,2-dioxygenase subunit alpha: benA; benzoate/toluate 1,2-dioxygenase subunit beta: benB; benzoate/toluate 1,2-dioxygenase reductase component: benC.
* Formylmethanofuran <=> Formate. Formylmethanofuran + H2O <=> Formate + Methanofuran (R08060, EC 1.2.7.12). Catalysed by formylmethanofuran dehydrogenase subunit A: fhcA; formylmethanofuran dehydrogenase subunit B: PDMSB3_0604.1; formylmethanofuran dehydrogenase subunit C: PDMSB3_0601.1.
* 6-Hydroxynicotinate <=> 6-Oxo-1,4,5,6-tetrahydronicotinate. 6-Hydroxynicotinate + Reduced ferredoxin <=> 6-Oxo-1,4,5,6-tetrahydronicotinate + Oxidized ferredoxin (R03164, EC 1.3.7.1). Catalysed by 6-hydroxynicotinate reductase: PDMSB3_2720.1.
* 6-Oxo-1,4,5,6-tetrahydronicotinate <=> 2-Formylglutarate. 6-Oxo-1,4,5,6-tetrahydronicotinate + 2 H2O <=> 2-Formylglutarate + Ammonia (R07984, EC 3.5.2.18). Catalysed by enamidase: Ena (PDMSB3_2713.1).
* Formaldehyde <=> Formate. Formaldehyde + NAD+ + H2O <=> Formate + NADH + H+ (R00604, EC 1.2.1.46). Catalysed by glutathione-independent formaldehyde dehydrogenase: fdhA (PDMSB3_1493.1).
* S-(Hydroxymethyl)glutathione <=> S-Formylglutathione. S-(Hydroxymethyl)glutathione + NAD+ <=> S-Formylglutathione + NADH + H+ (R06983, EC 1.1.1.284). Catalysed by S-(hydroxymethyl)glutathione dehydrogenase / alcohol dehydrogenase: frmA (PDMSB3_3655).
* S-Formylglutathione <=> Formate. S-Formylglutathione + H2O <=> Formate + Glutathione (R00527, EC 3.1.2.12). Catalysed by S-formylglutathione hydrolase: frmC (PDMSB3_3654).
* Formaldehyde <=> 5,10-Methylenetetrahydromethanopterin. 5,6,7,8-Tetrahydromethanopterin + Formaldehyde <=> 5,10-Methylenetetrahydromethanopterin + H2O (R08058, EC 4.2.1.147). Catalysed by 5,6,7,8-tetrahydromethanopterin hydro-lyase: fae (PDMSB3_0626.1).
* 4-Cresol <=> 4-Hydroxybenzaldehyde. 4-Cresol + 4 Oxidized azurin + H2O <=> 4-Hydroxybenzaldehyde + 4 Reduced azurin + 4 H+ (R02675, EC 1.17.9.1). Catalysed by 4-cresol dehydrogenase (hydroxylating) flavoprotein subunit: pchF (PDMSB3_1733).
* D-Gluconic acid <=> 6-Phospho-D-gluconate. ATP + D-Gluconic acid <=> ADP + 6-Phospho-D-gluconate (R01737, EC 2.7.1.12). Catalysed by gluconokinase: gntK (PDMSB3_3779).
* D-Gluconic acid <=> 2-Keto-D-gluconic acid. D-Gluconic acid + NADP+ <=> 2-Keto-D-gluconic acid + NADPH + H+ (R01739, EC 1.1.1.215). Catalysed by glyoxylate/hydroxypyruvate/2-ketogluconate reductase: tiaE, gyaR.
* 2-Dehydro-3-deoxy-D-gluconate <=> (4S)-4,6-Dihydroxy-2,5-dioxohexanoate. 2-Dehydro-3-deoxy-D-gluconate + NAD+ <=> (4S)-4,6-Dihydroxy-2,5-dioxohexanoate + NADH + H+ (R01542, EC 1.1.1.127). Catalysed by 2-dehydro-3-deoxy-D-gluconate 5-dehydrogenase: kduD (PDMSB3_2284).
* L-Aspartate 4-semialdehyde <=> (2S,4S)-4-Hydroxy-2,3,4,5-tetrahydrodipicolinate. L-Aspartate 4-semialdehyde + Pyruvate <=> (2S,4S)-4-Hydroxy-2,3,4,5-tetrahydrodipicolinate + H2O (R10147, EC 4.3.3.7). Catalysed by 4-hydroxy-tetrahydrodipicolinate synthase: dapA (PDMSB3_1007.1), dapA (PDMSB3_2833), PDMSB3_3330.1, PDMSB3_3337.1, PDMSB3_3347.1, PDMSB3_3438.
* 2-Oxohept-3-enedioate <=> 2,4-Dihydroxyhept-2-enedioate. 2-Oxohept-3-enedioate + H2O <=> 2,4-Dihydroxyhept-2-enedioate (R04132, EC 4.2.1.-). Catalysed by 2-oxo-hept-3-ene-1,7-dioate hydratase: hpcG (PDMSB3_1094.1).
* 3-Hydroxypimeloyl-CoA <=> 3-Oxopimeloyl-CoA. 3-Hydroxypimeloyl-CoA + NAD+ <=> 3-Oxopimeloyl-CoA + NADH + H+ (R05305, EC 1.1.1.35). Catalysed by 3-hydroxyacyl-CoA dehydrogenase: PDMSB3_0500, PDMSB3_2052, PDMSB3_3043.
* 3-Oxopimeloyl-CoA <=> Glutaryl-CoA. 3-Oxopimeloyl-CoA + CoA <=> Glutaryl-CoA + Acetyl-CoA (R05586, EC 2.3.1.16). Catalysed by acetyl-CoA acyltransferase: fadA, atoB.
* Xanthine <=> Urate. Xanthine + NAD+ + H2O <=> Urate + NADH + H+ (R02103, EC 1.17.1.4). Catalysed by xanthine dehydrogenase YagR molybdenum-binding subunit: PDMSB3_0872.1, PDMSB3_1791.1; xanthine dehydrogenase YagS FAD-binding subunit: yagS (PDMSB3_0873.1), yagS (PDMSB3_1792.1); xanthine dehydrogenase small subunit: PDMSB3_0667, PDMSB3_3341; xanthine dehydrogenase large subunit: PDMSB3_0668, PDMSB3_3342; xanthine dehydrogenase YagT iron-sulfur-binding subunit: yagT (PDMSB3_0874.1), PDMSB3_1793.1.
* 5-Hydroxyisourate <=> 5-Hydroxy-2-oxo-4-ureido-2,5-dihydro-1H-imidazole-5-carboxylate. 5-Hydroxyisourate + H2O <=> 5-Hydroxy-2-oxo-4-ureido-2,5-dihydro-1H-imidazole-5-carboxylate (R06601, EC 3.5.2.17). Catalysed by 5-hydroxyisourate hydrolase: PDMSB3_2421.
* (S)-Allantoin <=> Allantoate. (S)-Allantoin + H2O <=> Allantoate (R02425, EC 3.5.2.5). Catalysed by allantoinase: puuE (PDMSB3_2427).
* Allantoate <=> (S)-Ureidoglycolate + Urea. Allantoate + H2O <=> (S)-Ureidoglycolate + Urea (R02422, EC 3.5.3.4). Catalysed by allantoicase: alc (PDMSB3_2425), alc (PDMSB3_3806).
* Urea <=> HCO3- + Ammonia. Urea + 2 H2O <=> HCO3- + 2 Ammonia (R13420, EC 3.5.1.5). Catalysed by urease subunit alpha: ureC (PDMSB3_0818); urease subunit beta: ureB (PDMSB3_0819); urease subunit gamma: ureA (PDMSB3_0820).
* Ammonia <=> L-Glutamine. ATP + L-Glutamate + Ammonia <=> ADP + Orthophosphate + L-Glutamine (R00253, EC 6.3.1.2). Catalysed by glutamine synthetase: PDMSB3_2213.1, glnA (PDMSB3_2901).
* (S)-Allantoin <=> (R)(-)-Allantoin (R03925, EC 5.1.99.3). Catalysed by allantoin racemase: hyuE (PDMSB3_2429).
* Urate <=> 5-Hydroxyisourate. Urate + NADH + H+ + Oxygen <=> 5-Hydroxyisourate + NAD+ + H2O (R09514, EC 1.14.13.113). Catalysed by FAD-dependent urate hydroxylase: PDMSB3_2169.
* Acrylic acid <=> Propenoyl-CoA. Acetyl-CoA + Acrylic acid <=> Acetate + Propenoyl-CoA (R05509, EC 2.8.3.12). Catalysed by glutaconate CoA-transferase, subunit A: PDMSB3_1763; glutaconate CoA-transferase, subunit B: PDMSB3_1762.
* Acrylic acid <=> Acrylamide. Acrylic acid + Ammonia <=> Acrylamide + H2O (R05551, EC 3.5.1.4). Catalysed by amidase: PDMSB3_0192, PDMSB3_0550.1, PDMSB3_1745.1, PDMSB3_2051.1, PDMSB3_2241.
* Sulfite <=> Sulfate. Sulfite + Quinone + H2O <=> Sulfate + Hydroquinone (R11487, EC 1.8.5.6). Catalysed by sulfite dehydrogenase (quinone) subunit SoeA: soeA (PDMSB3_1335.1); sulfite dehydrogenase (quinone) subunit SoeB: soeB (PDMSB3_1336.1); sulfite dehydrogenase (quinone) subunit SoeC: soeC (PDMSB3_1337.1).
* O-Succinyl-L-homoserine + Hydrogen sulfide <=> L-Homocysteine + Succinate (R01288, EC 2.5.1.-). Catalysed by O-succinylhomoserine sulfhydrylase: metZ (PDMSB3_0179.1).
* Hydrogen sulfide <=> Polysulfide. n Hydrogen sulfide + n Quinone <=> Polysulfide + n Hydroquinone (R10152, EC 1.8.5.4). Catalysed by sulfide:quinone oxidoreductase: PDMSB3_2703.1.
* 3-Oxoadipate <=> 3-Oxoadipyl-CoA. Succinyl-CoA + 3-Oxoadipate <=> Succinate + 3-Oxoadipyl-CoA (R02990, EC 2.8.3.6). Catalysed by 3-oxoadipate CoA-transferase, alpha subunit: atoD (PDMSB3_2733.1); 3-oxoadipate CoA-transferase, beta subunit: atoA (PDMSB3_2732.1).
* Methanethiol <=> Hydrogen sulfide. Methanethiol + Oxygen + H2O <=> Hydrogen sulfide + Formaldehyde + Hydrogen peroxide (R01851, EC 1.8.3.4). Catalysed by methanethiol oxidase: PDMSB3_2158.
* Anthranilate <=> Anthraniloyl-CoA. ATP + Anthranilate + CoA <=> AMP + Diphosphate + Anthraniloyl-CoA (R00982, EC 6.2.1.32). Catalysed by 2-aminobenzoate-CoA ligase: PDMSB3_3189.1.
* Anthraniloyl-CoA <=> 2-Amino-5-oxocyclohex-1-enecarbonyl-CoA. Anthraniloyl-CoA + Oxygen + 2 NADH + 2 H+ <=> 2-Amino-5-oxocyclohex-1-enecarbonyl-CoA + H2O + 2 NAD+ (R03998, EC 1.14.13.40). Catalysed by anthraniloyl-CoA monooxygenase: PDMSB3_3182.1.
* Anthraniloyl-CoA <=> 2-Amino-5-oxocyclohex-1-enecarbonyl-CoA. Anthraniloyl-CoA + Oxygen + 2 NADPH + 2 H+ <=> 2-Amino-5-oxocyclohex-1-enecarbonyl-CoA + H2O + 2 NADP+ (R03999, EC 1.14.13.40). Catalysed by anthraniloyl-CoA monooxygenase: PDMSB3_3182.1.
* Nitrogen <=> Ammonia. 16 ATP + Nitrogen + 8 Reduced ferredoxin + 8 H+ + 16 H2O <=> 16 Orthophosphate + 16 ADP + 8 Oxidized ferredoxin + 2 Ammonia + Hydrogen (R05185, EC 1.18.6.1). Catalysed by nitrogenase molybdenum-iron protein alpha chain: nifD; nitrogenase iron protein NifH: nifH; nitrogenase molybdenum-iron protein beta chain: nifK.
* Thiosulfate <=> Sulfite. Thiosulfate + Cyanide ion <=> Sulfite + Thiocyanate (R01931, EC 2.8.1.1). Catalysed by thiosulfate/3-mercaptopyruvate sulfurtransferase: sseA (PDMSB3_0224.1).
* Carbamoyl phosphate <=> Ammonia + CO2. ATP + Ammonia + HCO3- <=> ADP + Carbamoyl phosphate + H2O (R00150, EC 2.7.2.2). Catalysed by carbamate kinase: ybcF (PDMSB3_2485).
* D-Glucose 1-phosphate <=> UDP-glucose. UTP + D-Glucose 1-phosphate <=> Diphosphate + UDP-glucose (R00289, EC 2.7.7.9). Catalysed by UTP--glucose-1-phosphate uridylyltransferase: galU (PDMSB3_1343.1), galU (PDMSB3_2101), galU (PDMSB3_3097).
* UDP-glucose <=> UDP-glucuronate. UDP-glucose + H2O + 2 NAD+ <=> UDP-glucuronate + 2 NADH + 2 H+ (R00286, EC 1.1.1.22). Catalysed by UDPglucose 6-dehydrogenase: udg (PDMSB3_1371.1), udg (PDMSB3_2084), udg (PDMSB3_3302).
* O-Phospho-L-serine <=> L-Serine. O-Phospho-L-serine + H2O <=> L-Serine + Orthophosphate (R00582, EC 3.1.3.3). Catalysed by phosphoserine phosphatase: PDMSB3_1963.
* (R)-Lactate <=> Pyruvate. (R)-Lactate + NAD+ <=> Pyruvate + NADH + H+ (R00704, EC 1.1.1.28). Catalysed by D-lactate dehydrogenase (quinone): dld (PDMSB3_0949.1); D-lactate dehydrogenase: ldhA (PDMSB3_0647).
* Ethanol <=> Acetaldehyde. Ethanol + NADP+ <=> Acetaldehyde + NADPH + H+ (R00746, EC 1.1.1.2). Catalysed by alcohol dehydrogenase (NADP+): yahK (PDMSB3_1324.1).
* Ethanol <=> Acetaldehyde. Ethanol + NAD+ <=> Acetaldehyde + NADH + H+ (R00754, EC 1.1.1.1). Catalysed by S-(hydroxymethyl)glutathione dehydrogenase / alcohol dehydrogenase: frmA; alcohol dehydrogenase, propanol-preferring: adhA (PDMSB3_2490), adhA (PDMSB3_2518).
* D-Fructose 1-phosphate <=> Glycerone phosphate. D-Fructose 1-phosphate <=> Glycerone phosphate + D-Glyceraldehyde (R02568, EC 4.1.2.13). Catalysed by fructose-bisphosphate aldolase, class I: PDMSB3_1775.1; fructose-bisphosphate aldolase, class II: cbbAP, fda.
* D-Glucose 1-phosphate <=> alpha-D-Glucose. D-Glucose 1-phosphate + H2O <=> alpha-D-Glucose + Orthophosphate (R00947, EC 3.1.3.10). Catalysed by glucose-1-phosphatase: PDMSB3_1840.1.
* alpha-D-Glucose <=> beta-D-Glucose (R01602, EC 5.1.3.3). Catalysed by aldose 1-epimerase: PDMSB3_0185, PDMSB3_0430.1, PDMSB3_3823.
* beta-D-Glucose <=> D-Glucono-1,5-lactone. beta-D-Glucose + NAD+ <=> D-Glucono-1,5-lactone + NADH + H+ (R01520, EC 1.1.1.47). Catalysed by glucose 1-dehydrogenase: PDMSB3_2980.1.
* D-Glucono-1,5-lactone <=> D-Gluconic acid. D-Glucono-1,5-lactone + H2O <=> D-Gluconic acid (R01519, EC 3.1.1.17). Catalysed by gluconolactonase: PDMSB3_0958.1, PDMSB3_2766.1.
* beta-D-Glucose <=> D-Glucono-1,5-lactone. beta-D-Glucose + NADP+ <=> D-Glucono-1,5-lactone + NADPH + H+ (R01521, EC 1.1.1.47). Catalysed by glucose 1-dehydrogenase: PDMSB3_2980.1.
* beta-D-Glucose <=> beta-D-Glucose 6-phosphate. ATP + beta-D-Glucose <=> ADP + beta-D-Glucose 6-phosphate (R01600, EC 2.7.1.2). Catalysed by glucokinase: glk (PDMSB3_0923).
* beta-D-Glucose <=> beta-D-Glucose 6-phosphate. Polyphosphate + beta-D-Glucose <=> Polyphosphate + beta-D-Glucose 6-phosphate (R02187, EC 2.7.1.63). Catalysed by polyphosphate glucokinase: PDMSB3_3244.1.
* alpha-D-Glucose <=> alpha-D-Glucose 6-phosphate. ATP + alpha-D-Glucose <=> ADP + alpha-D-Glucose 6-phosphate (R01786, EC 2.7.1.2). Catalysed by glucokinase: glk.
* alpha-D-Glucose <=> alpha-D-Glucose 6-phosphate. Polyphosphate + alpha-D-Glucose <=> Polyphosphate + alpha-D-Glucose 6-phosphate (R02189, EC 2.7.1.63). Catalysed by polyphosphate glucokinase: PDMSB3_3244.1.
* D-Glucose 1-phosphate <=> alpha-D-Glucose 6-phosphate (R00959, EC 5.4.2.2). Catalysed by phosphoglucomutase: pgm (PDMSB3_1590.1); phosphomannomutase / phosphoglucomutase: pgm (PDMSB3_0811).
* Butanal <=> Butanoyl-CoA. Butanal + CoA + NAD+ <=> Butanoyl-CoA + NADH + H+ (R01172, EC 1.2.1.10). Catalysed by acetaldehyde dehydrogenase: mhpF.
* Butanoyl-CoA <=> Crotonoyl-CoA. Butanoyl-CoA + NAD+ <=> Crotonoyl-CoA + NADH + H+ (R01171, EC 1.3.1.44). Catalysed by enoyl-[acyl-carrier protein] reductase / trans-2-enoyl-CoA reductase (NAD+): fabV (PDMSB3_2132).
* Butanoyl-CoA <=> Crotonoyl-CoA. Butanoyl-CoA + FAD <=> FADH2 + Crotonoyl-CoA (R01175, EC 1.3.8.1). Catalysed by butyryl-CoA dehydrogenase: mmgC (PDMSB3_0281).
* myo-Inositol <=> 2,4,6/3,5-Pentahydroxycyclohexanone. myo-Inositol + NAD+ <=> 2,4,6/3,5-Pentahydroxycyclohexanone + NADH + H+ (R01183, EC 1.1.1.18). Catalysed by myo-inositol 2-dehydrogenase / D-chiro-inositol 1-dehydrogenase: PDMSB3_3099, idhA (PDMSB3_3100).
* 2,4,6/3,5-Pentahydroxycyclohexanone <=> 3D-3,5/4-Trihydroxycyclohexane-1,2-dione. 2,4,6/3,5-Pentahydroxycyclohexanone <=> 3D-3,5/4-Trihydroxycyclohexane-1,2-dione + H2O (R02782, EC 4.2.1.44). Catalysed by inosose dehydratase: mocC (PDMSB3_3107).
* 3D-3,5/4-Trihydroxycyclohexane-1,2-dione <=> 5-Deoxy-D-glucuronate. 3D-3,5/4-Trihydroxycyclohexane-1,2-dione + H2O <=> 5-Deoxy-D-glucuronate (R08603, EC 3.7.1.22). Catalysed by 3D-(3,5/4)-trihydroxycyclohexane-1,2-dione acylhydrolase (decyclizing): iolD (PDMSB3_3106).
* 5-Deoxy-D-glucuronate <=> 2-Deoxy-5-keto-D-gluconic acid (R08503, EC 5.3.1.30). Catalysed by 5-deoxy-glucuronate isomerase: iolB (PDMSB3_3108).
* 2-Deoxy-5-keto-D-gluconic acid <=> 2-Deoxy-5-keto-D-gluconic acid 6-phosphate. 2-Deoxy-5-keto-D-gluconic acid + ATP <=> 2-Deoxy-5-keto-D-gluconic acid 6-phosphate + ADP (R05661, EC 2.7.1.92). Catalysed by 5-dehydro-2-deoxygluconokinase: PDMSB3_3105.
* Benzoyl phosphate <=> Benzoate. Benzoyl phosphate + H2O <=> Benzoate + Orthophosphate (R01421, EC 3.6.1.7). Catalysed by acylphosphatase: acyP (PDMSB3_0034.2), acyP (PDMSB3_3353.1).
